KBase model GCF_000230895.2: Cysteine and methionine metabolism
Organism: Mycolicibacterium rhodesiae NBB3
16 reactions and 22 genes.
The model file names no subsystems; reactions are grouped by the subsystem or pathway that their identifiers have in BiGG, VMH, KEGG or MetaCyc, so a group may be only a fragment of its pathway.

reaction | equation | compartment | EC | gene rule | PMID
rxn01021_c0: Methylthioadenosine methylthioribohydrolase | H2O + 5-Methylthioadenosine <=> Adenine + 5-Methylthio-D-ribose | cytosol | 3.2.2.16, 3.2.2.9 | MYCRHN_RS22470 | -
rxn01022_c0: S-methyl-5'-thioadenosine:phosphate S-methyl-5-thio-alpha-D-ribosyl-transferase | Phosphate + 5-Methylthioadenosine <=> Adenine + methylthioribose-1-phosphate | cytosol | 2.4.2.28 | MYCRHN_RS05250 | -
rxn00143_c0: S-Adenosyl-L-homocysteine homocysteinylribohydrolase | H2O + S-Adenosyl-homocysteine <=> Adenine + S-Ribosylhomocysteine | cytosol | 3.2.2.9 | MYCRHN_RS22470 | -
rxn01303_c0: Acetyl-CoA:L-homoserine O-acetyltransferase | Acetyl-CoA + L-Homoserine => CoA + O-Acetyl-L-homoserine | cytosol | 2.3.1.31 | MYCRHN_RS02545 and MYCRHN_RS02750 | -
rxn06078_c0: O-acetyl-L-homoserine acetate-lyase (L-homocysteine forming) | H2S2O3 + O-Acetyl-L-homoserine + trdrd => Acetate + H+ + Sulfite + Homocysteine + trdox | cytosol | - | MYCRHN_RS06370 and MYCRHN_RS02540 and MYCRHN_RS07590 | -
rxn00452_c0: S-Adenosyl-L-methionine:L-homocysteine S-methyltransferase | S-Adenosyl-L-methionine + Homocysteine => S-Adenosyl-homocysteine + L-Methionine + H+ | cytosol | 2.1.1.10 | MYCRHN_RS21540 | -
rxn00141_c0: S-Adenosyl-L-homocysteine hydrolase | H2O + S-Adenosyl-homocysteine <=> Homocysteine + Adenosine | cytosol | 3.3.1.1 | MYCRHN_RS02000 | -
rxn03052_c0: 5-Methyltetrahydropteroyltri-L-glutamate:L-homocysteine S-methyltransferase | Homocysteine + 5-Methyltetrahydropteroyltri-L-glutamate <=> L-Methionine + Tetrahydropteroyltri-L-glutamate | cytosol | 2.1.1.14 | MYCRHN_RS00835 and MYCRHN_RS14375 | -
rxn00126_c0: ATP:L-methionine S-adenosyltransferase | H2O + ATP + L-Methionine => Phosphate + PPi + S-Adenosyl-L-methionine + H+ | cytosol | 2.5.1.6 | MYCRHN_RS26190 | -
rxn06077_c0: L-methionine:oxidized-thioredoxin S-oxidoreductase | H2O + L-Methionine + trdox <=> L-Methionine S-oxide + trdrd | cytosol | 1.8.4.13, 1.8.4.14 | MYCRHN_RS12075 | -
rxn05108_c0: 2-keto-4-methylthiobutyrate transamination | L-Glutamate + 4-methylthio 2-oxobutyrate <=> 2-Oxoglutarate + L-Methionine | cytosol | 2.6.1.5, 2.6.1.57 | MYCRHN_RS12755 | -
rxn00693_c0: 5-Methyltetrahydrofolate:L-homocysteine S-methyltransferase | Homocysteine + 5-Methyltetrahydrofolate <=> L-Methionine + Tetrahydrofolate | cytosol | 2.1.1.13 | MYCRHN_RS25000 and MYCRHN_RS22970 | -
rxn00952_c0: O-acetyl-L-homoserine:hydrogen sulfide S-(3-amino-3-carboxypropyl)transferase | H2S + O-Acetyl-L-homoserine => Acetate + Homocysteine | cytosol | 2.5.1.49, 4.2.99.10 | MYCRHN_RS06370 and MYCRHN_RS02540 and MYCRHN_RS07590 | -
rxn00649_c0: O3-acetyl-L-serine:hydrogen-sulfide 2-amino-2-carboxyethyltransferase | H2S + O-Acetyl-L-serine => Acetate + L-Cysteine | cytosol | 2.5.1.47, 2.5.1.65 | (MYCRHN_RS13630 and MYCRHN_RS02745) or (MYCRHN_RS18830 and MYCRHN_RS10420) | -
rxn00566_c0: L-Cysteine hydrogen-sulfide-lyase (deaminating; pyruvate-forming) | H2O + L-Cysteine => NH3 + Pyruvate + H+ + H2S | cytosol | 4.1.99.1, 4.4.1.1, 4.4.1.28 | MYCRHN_RS28760 and MYCRHN_RS17130 | -
rxn05957_c0: O4-succinyl-L-homoserine:hydrogen sulfide S-(3-amino-3-carboxypropyl)transferase | H2S + O-Succinyl-L-homoserine => Succinate + Homocysteine | cytosol | 2.5.1.-, 2.5.1.48 | MYCRHN_RS06370 and MYCRHN_RS02540 and MYCRHN_RS07590 | -

Genes: MYCRHN_RS22470, MYCRHN_RS21540, MYCRHN_RS13630, MYCRHN_RS02745, MYCRHN_RS18830, MYCRHN_RS10420, MYCRHN_RS05250, MYCRHN_RS06370, MYCRHN_RS02540, MYCRHN_RS07590, MYCRHN_RS00835, MYCRHN_RS14375, MYCRHN_RS28760, MYCRHN_RS17130, MYCRHN_RS26190, MYCRHN_RS12075, MYCRHN_RS02545, MYCRHN_RS02750, MYCRHN_RS12755, MYCRHN_RS25000, MYCRHN_RS22970, MYCRHN_RS02000